Nitrogen Metabolism in Escherichia coli str. K-12 substr. MG1655
Subsystem of lacAnaerobicNo3 (SBRG/MetPath), a genome-scale metabolic model of Escherichia coli str. K-12 substr. MG1655. It holds 13 reactions and 16 genes.

1. 4-(2-Aminoethyl)-1,2-benzenediol:oxygen oxidoreductase(deaminating)(flavin-containing) (42A12BOOXpp), EC 1.4.3.21, 1.4.3.4, 1.4.9.2
   Dopamine + H2O + O2 => 3,4-Dihydroxyphenylacetaldehyde + Hydrogen peroxide + Ammonium  (periplasm)
   Genes: tynA

2. Allantoinase (ALLTN), EC 3.5.2.5
   Allantoin + H2O => Allantoate + H+  (cytosol)
   Genes: allB

3. Cyanate aminohydrolase (CYNTAH), EC 4.2.1.104
   Cyanate + 3 H+ + Bicarbonate => 2 CO2 + Ammonium  (cytosol)
   Genes: cynS

4. NADH:flavorubredoxin oxidoreductase (NHFRBO), EC 1.7.1.14
   H+ + NADH + 2 Nitric oxide => H2O + Nitrous oxide + NAD+  (cytosol)
   Genes: norV and norW

5. Nitrate reductase (Ubiquinol-8) (NO3R1bpp)
   Ubiquinol-8 [cytosol] + Nitrate [periplasm] => Ubiquinone-8 [cytosol] + H2O [periplasm] + Nitrite [periplasm]
   Genes: (napB and napA) and napC and napG and napH

6. Nitrite Reductase (Ubiquinole-8, periplasm) (NTRIR3pp)
   3 Ubiquinol-8 [cytosol] + 2 H+ [periplasm] + Nitrite [periplasm] => 3 Ubiquinone-8 [cytosol] + 2 H2O [periplasm] + Ammonium [periplasm]
   Genes: nrfA and nrfB and nrfC and nrfD

7. Nitrite Reductase (Menaquinole-8, periplasm) (NTRIR4pp)
   3 Menaquinol 8 [cytosol] + 2 H+ [periplasm] + Nitrite [periplasm] => 3 Menaquinone 8 [cytosol] + 2 H2O [periplasm] + Ammonium [periplasm]
   Genes: nrfA and nrfB and nrfC and nrfD

8. Nitrate reductase (Menaquinol-8) (periplasm) (NO3R2bpp), EC 1.7.99.4
   Menaquinol 8 [cytosol] + Nitrate [periplasm] => Menaquinone 8 [cytosol] + H2O [periplasm] + Nitrite [periplasm]
   Genes: (napB and napA) and napC

9. Nitric oxide dioxygenase (NODOx), EC 1.14.12.17
   NADH + 2 Nitric oxide + 2 O2 => H+ + NAD+ + 2 Nitrate  (cytosol)
   Genes: hmp

10. Nitric oxide dioxygenase (NODOy), EC 1.14.12.17
   NADPH + 2 Nitric oxide + 2 O2 => H+ + NADP+ + 2 Nitrate  (cytosol)
   Genes: hmp

11. Phenethylamine oxidase (PEAMNOpp), EC 1.4.3.21, 1.4.3.22, 1.4.3.4
   H2O + O2 + Phenethylamine => Hydrogen peroxide + Ammonium + Phenylacetaldehyde  (periplasm)
   Genes: tynA

12. Tyramine:oxygen oxidoreductase(deaminating)(flavin-containing) (periplasm) (TYROXDApp), EC 1.4.3.21, 1.4.3.22, 1.4.3.4
   H2O + O2 + Tyramine => 4-Hydroxyphenylacetaldehyde + Hydrogen peroxide + Ammonium  (periplasm)
   Genes: tynA

13. Ureidoglycolate hydrolase (UGLYCH), EC 3.5.1.116, 3.5.3.19
   2 H+ + H2O + (-)-Ureidoglycolate => CO2 + Glyoxylate + 2 Ammonium  (cytosol)
   Genes: allA

Genes: tynA, allB, cynS, norV, norW, napB, napA, napC, napG, napH, hmp, nrfA, nrfB, nrfC, nrfD, allA